One subsystem of AGORA2 Escherichia coli 2853500, a genome-scale metabolic model of Escherichia coli 2853500, version 2.01: 7 reactions and 6 genes.

1. carbamate hydro-lyase, EC 4.2.1.104
   Cyanate + Water → Carbamate  (cytosol)
   Genes: EC2853500_RS20930 or WP_000616241.1

2. carbamate hydro-lyase, EC 4.2.1.104
   Carbamate + 2 proton ⇌ Carbon dioxide + Ammonium  (cytosol)
   Genes: EC2853500_RS20930 or WP_000616241.1

3. Cyanate C-N-lyase
   Cyanate + proton + Bicarbonate ⇌ Carbamate + Carbon dioxide  (cytosol)
   Genes: EC2853500_RS20930 or WP_000616241.1

4. NADH:hydroxylamine oxidoreductase
   Water + Nicotinamide adenine dinucleotide + Ammonium ⇌ 2 proton + Hydroxylamine + Nicotinamide adenine dinucleotide - reduced  (cytosol)
   Genes: WP_001387625.1 or EC2853500_RS17840

5. nitric oxide dioxygenase, EC 1.14.12.17
   Nicotinamide adenine dinucleotide - reduced + 2 Nitric oxide + 2 O2 → proton + Nicotinamide adenine dinucleotide + 2 Nitrate  (cytosol)
   Genes: 1116020.3.3138_88.peg

6. nitric oxide dioxygenase, EC 1.14.12.17
   Nicotinamide adenine dinucleotide phosphate - reduced + 2 Nitric oxide + 2 O2 → proton + Nicotinamide adenine dinucleotide phosphate + 2 Nitrate  (cytosol)
   Genes: 1116020.3.3138_88.peg

7. Ureidoglycolate hydrolase, EC 3.5.3.19
   Water + 2 proton + (-)-Ureidoglycolate → Carbon dioxide + glyoxylate + 2 Ammonium  (cytosol)
   Genes: EC2853500_RS20145

Genes: EC2853500_RS20930, WP_000616241.1, WP_001387625.1, EC2853500_RS17840, 1116020.3.3138_88.peg, EC2853500_RS20145

Subsystem: Nitrogen metabolism